Organism: Homo sapiens

Pathways:
Cardiolipin Biosynthesis CL(i-12:0/i-18:0/a-21:0/i-21:0) (SMP53088); Cardiolipin Biosynthesis CL(i-12:0/i-18:0/a-21:0/i-22:0) (SMP53089); Cardiolipin Biosynthesis CL(i-12:0/i-18:0/a-21:0/i-24:0) (SMP53090); Cardiolipin Biosynthesis CL(i-12:0/i-18:0/a-25:0/18:2(9Z,11Z)) (SMP53091); Cardiolipin Biosynthesis CL(i-12:0/i-18:0/a-25:0/a-13:0) (SMP53092); Cardiolipin Biosynthesis CL(i-12:0/i-18:0/a-25:0/a-15:0) (SMP53093); Cardiolipin Biosynthesis CL(i-12:0/i-18:0/a-25:0/a-17:0) (SMP53094); Cardiolipin Biosynthesis CL(i-12:0/i-18:0/a-25:0/a-21:0) (SMP53095); Cardiolipin Biosynthesis CL(i-12:0/i-18:0/a-25:0/a-25:0) (SMP53096); Cardiolipin Biosynthesis CL(i-12:0/i-18:0/a-25:0/i-12:0) (SMP53097); Cardiolipin Biosynthesis CL(i-12:0/i-18:0/a-25:0/i-13:0) (SMP53098); Cardiolipin Biosynthesis CL(i-12:0/i-18:0/a-25:0/i-14:0) (SMP53099); Cardiolipin Biosynthesis CL(i-12:0/i-18:0/a-25:0/i-15:0) (SMP53100); Cardiolipin Biosynthesis CL(i-12:0/i-18:0/a-25:0/i-16:0) (SMP53101); Cardiolipin Biosynthesis CL(i-12:0/i-18:0/a-25:0/i-17:0) (SMP53102); Cardiolipin Biosynthesis CL(i-12:0/i-18:0/a-25:0/i-18:0) (SMP53103); Cardiolipin Biosynthesis CL(i-12:0/i-18:0/a-25:0/i-19:0) (SMP53104); Cardiolipin Biosynthesis CL(i-12:0/i-18:0/a-25:0/i-20:0) (SMP53105); Cardiolipin Biosynthesis CL(i-12:0/i-18:0/a-25:0/i-21:0) (SMP53106); Cardiolipin Biosynthesis CL(i-12:0/i-18:0/a-25:0/i-22:0) (SMP53107); Cardiolipin Biosynthesis CL(i-12:0/i-18:0/a-25:0/i-24:0) (SMP53108); Cardiolipin Biosynthesis CL(i-12:0/i-18:0/i-12:0/18:2(9Z,11Z)) (SMP53109); Cardiolipin Biosynthesis CL(i-12:0/i-18:0/i-12:0/a-13:0) (SMP53110); Cardiolipin Biosynthesis CL(i-12:0/i-18:0/i-12:0/a-15:0) (SMP53111); Cardiolipin Biosynthesis CL(i-12:0/i-18:0/i-12:0/a-17:0) (SMP53112); Cardiolipin Biosynthesis CL(i-12:0/i-18:0/i-12:0/a-21:0) (SMP53113); Cardiolipin Biosynthesis CL(i-12:0/i-18:0/i-12:0/a-25:0) (SMP53114); Cardiolipin Biosynthesis CL(i-12:0/i-18:0/i-12:0/i-12:0) (SMP53115); Cardiolipin Biosynthesis CL(i-12:0/i-18:0/i-12:0/i-13:0) (SMP53116); Cardiolipin Biosynthesis CL(i-12:0/i-18:0/i-12:0/i-14:0) (SMP53117); Cardiolipin Biosynthesis CL(i-12:0/i-18:0/i-12:0/i-15:0) (SMP53118); Cardiolipin Biosynthesis CL(i-12:0/i-18:0/i-12:0/i-16:0) (SMP53119); Cardiolipin Biosynthesis CL(i-12:0/i-18:0/i-12:0/i-17:0) (SMP53120); Cardiolipin Biosynthesis CL(i-12:0/i-18:0/i-12:0/i-18:0) (SMP53121); Cardiolipin Biosynthesis CL(i-12:0/i-18:0/i-12:0/i-19:0) (SMP53122); Cardiolipin Biosynthesis CL(i-12:0/i-18:0/i-12:0/i-20:0) (SMP53123); Cardiolipin Biosynthesis CL(i-12:0/i-18:0/i-12:0/i-21:0) (SMP53124); Cardiolipin Biosynthesis CL(i-12:0/i-18:0/i-12:0/i-22:0) (SMP53125); Cardiolipin Biosynthesis CL(i-12:0/i-18:0/i-12:0/i-24:0) (SMP53126); Cardiolipin Biosynthesis CL(i-12:0/i-18:0/i-13:0/18:2(9Z,11Z)) (SMP53127); Cardiolipin Biosynthesis CL(i-12:0/i-18:0/i-13:0/a-13:0) (SMP53128); Cardiolipin Biosynthesis CL(i-12:0/i-18:0/i-13:0/a-15:0) (SMP53129); Cardiolipin Biosynthesis CL(i-12:0/i-18:0/i-13:0/a-17:0) (SMP53130); Cardiolipin Biosynthesis CL(i-12:0/i-18:0/i-13:0/a-21:0) (SMP53131); Cardiolipin Biosynthesis CL(i-12:0/i-18:0/i-13:0/a-25:0) (SMP53132); Cardiolipin Biosynthesis CL(i-12:0/i-18:0/i-13:0/i-12:0) (SMP53133); Cardiolipin Biosynthesis CL(i-12:0/i-18:0/i-13:0/i-13:0) (SMP53134); Cardiolipin Biosynthesis CL(i-12:0/i-18:0/i-13:0/i-14:0) (SMP53135); Cardiolipin Biosynthesis CL(i-12:0/i-18:0/i-13:0/i-15:0) (SMP53136); Cardiolipin Biosynthesis CL(i-12:0/i-18:0/i-13:0/i-16:0) (SMP53137); Cardiolipin Biosynthesis CL(i-12:0/i-18:0/i-13:0/i-17:0) (SMP53138); Cardiolipin Biosynthesis CL(i-12:0/i-18:0/i-13:0/i-18:0) (SMP53139); Cardiolipin Biosynthesis CL(i-12:0/i-18:0/i-13:0/i-19:0) (SMP53140); Cardiolipin Biosynthesis CL(i-12:0/i-18:0/i-13:0/i-20:0) (SMP53141); Cardiolipin Biosynthesis CL(i-12:0/i-18:0/i-13:0/i-21:0) (SMP53142); Cardiolipin Biosynthesis CL(i-12:0/i-18:0/i-13:0/i-22:0) (SMP53143); Cardiolipin Biosynthesis CL(i-12:0/i-18:0/i-13:0/i-24:0) (SMP53144); Cardiolipin Biosynthesis CL(i-12:0/i-18:0/i-14:0/18:2(9Z,11Z)) (SMP53145); Cardiolipin Biosynthesis CL(i-12:0/i-18:0/i-14:0/a-13:0) (SMP53146); Cardiolipin Biosynthesis CL(i-12:0/i-18:0/i-14:0/a-15:0) (SMP53147); Cardiolipin Biosynthesis CL(i-12:0/i-18:0/i-14:0/a-17:0) (SMP53148); Cardiolipin Biosynthesis CL(i-12:0/i-18:0/i-14:0/a-21:0) (SMP53149); Cardiolipin Biosynthesis CL(i-12:0/i-18:0/i-14:0/a-25:0) (SMP53150); Cardiolipin Biosynthesis CL(i-12:0/i-18:0/i-14:0/i-12:0) (SMP53151); Cardiolipin Biosynthesis CL(i-12:0/i-18:0/i-14:0/i-13:0) (SMP53152); Cardiolipin Biosynthesis CL(i-12:0/i-18:0/i-14:0/i-14:0) (SMP53153); Cardiolipin Biosynthesis CL(i-12:0/i-18:0/i-14:0/i-15:0) (SMP53154); Cardiolipin Biosynthesis CL(i-12:0/i-18:0/i-14:0/i-16:0) (SMP53155); Cardiolipin Biosynthesis CL(i-12:0/i-18:0/i-14:0/i-17:0) (SMP53156); Cardiolipin Biosynthesis CL(i-12:0/i-18:0/i-14:0/i-18:0) (SMP53157); Cardiolipin Biosynthesis CL(i-12:0/i-18:0/i-14:0/i-19:0) (SMP53158); Cardiolipin Biosynthesis CL(i-12:0/i-18:0/i-14:0/i-20:0) (SMP53159); Cardiolipin Biosynthesis CL(i-12:0/i-18:0/i-14:0/i-21:0) (SMP53160); Cardiolipin Biosynthesis CL(i-12:0/i-18:0/i-14:0/i-22:0) (SMP53161); Cardiolipin Biosynthesis CL(i-12:0/i-18:0/i-14:0/i-24:0) (SMP53162); Cardiolipin Biosynthesis CL(i-12:0/i-18:0/i-15:0/18:2(9Z,11Z)) (SMP53163); Cardiolipin Biosynthesis CL(i-12:0/i-18:0/i-15:0/a-13:0) (SMP53164); Cardiolipin Biosynthesis CL(i-12:0/i-18:0/i-15:0/a-15:0) (SMP53165); Cardiolipin Biosynthesis CL(i-12:0/i-18:0/i-15:0/a-17:0) (SMP53166); Cardiolipin Biosynthesis CL(i-12:0/i-18:0/i-15:0/a-21:0) (SMP53167); Cardiolipin Biosynthesis CL(i-12:0/i-18:0/i-15:0/a-25:0) (SMP53168); Cardiolipin Biosynthesis CL(i-12:0/i-18:0/i-15:0/i-12:0) (SMP53169); Cardiolipin Biosynthesis CL(i-12:0/i-18:0/i-15:0/i-13:0) (SMP53170); Cardiolipin Biosynthesis CL(i-12:0/i-18:0/i-15:0/i-14:0) (SMP53171); Cardiolipin Biosynthesis CL(i-12:0/i-18:0/i-15:0/i-15:0) (SMP53172); Cardiolipin Biosynthesis CL(i-12:0/i-18:0/i-15:0/i-16:0) (SMP53173); Cardiolipin Biosynthesis CL(i-12:0/i-18:0/i-15:0/i-17:0) (SMP53174); Cardiolipin Biosynthesis CL(i-12:0/i-18:0/i-15:0/i-18:0) (SMP53175); Cardiolipin Biosynthesis CL(i-12:0/i-18:0/i-15:0/i-19:0) (SMP53176); Cardiolipin Biosynthesis CL(i-12:0/i-18:0/i-15:0/i-20:0) (SMP53177); Cardiolipin Biosynthesis CL(i-12:0/i-18:0/i-15:0/i-21:0) (SMP53178); Cardiolipin Biosynthesis CL(i-12:0/i-18:0/i-15:0/i-22:0) (SMP53179); Cardiolipin Biosynthesis CL(i-12:0/i-18:0/i-15:0/i-24:0) (SMP53180); Cardiolipin Biosynthesis CL(i-12:0/i-18:0/i-16:0/18:2(9Z,11Z)) (SMP53181); Cardiolipin Biosynthesis CL(i-12:0/i-18:0/i-16:0/a-13:0) (SMP53182); Cardiolipin Biosynthesis CL(i-12:0/i-18:0/i-16:0/a-15:0) (SMP53183); Cardiolipin Biosynthesis CL(i-12:0/i-18:0/i-16:0/a-17:0) (SMP53184); Cardiolipin Biosynthesis CL(i-12:0/i-18:0/i-16:0/a-21:0) (SMP53185); Cardiolipin Biosynthesis CL(i-12:0/i-18:0/i-16:0/a-25:0) (SMP53186); Cardiolipin Biosynthesis CL(i-12:0/i-18:0/i-16:0/i-12:0) (SMP53187); Cardiolipin Biosynthesis CL(i-12:0/i-18:0/i-16:0/i-13:0) (SMP53188); Cardiolipin Biosynthesis CL(i-12:0/i-18:0/i-16:0/i-14:0) (SMP53189); Cardiolipin Biosynthesis CL(i-12:0/i-18:0/i-16:0/i-15:0) (SMP53190); Cardiolipin Biosynthesis CL(i-12:0/i-18:0/i-16:0/i-16:0) (SMP53191); Cardiolipin Biosynthesis CL(i-12:0/i-18:0/i-16:0/i-17:0) (SMP53192); Cardiolipin Biosynthesis CL(i-12:0/i-18:0/i-16:0/i-18:0) (SMP53193); Cardiolipin Biosynthesis CL(i-12:0/i-18:0/i-16:0/i-19:0) (SMP53194); Cardiolipin Biosynthesis CL(i-12:0/i-18:0/i-16:0/i-20:0) (SMP53195); Cardiolipin Biosynthesis CL(i-12:0/i-18:0/i-16:0/i-21:0) (SMP53196); Cardiolipin Biosynthesis CL(i-12:0/i-18:0/i-16:0/i-22:0) (SMP53197); Cardiolipin Biosynthesis CL(i-12:0/i-18:0/i-16:0/i-24:0) (SMP53198); Cardiolipin Biosynthesis CL(i-12:0/i-18:0/i-17:0/18:2(9Z,11Z)) (SMP53199); Cardiolipin Biosynthesis CL(i-12:0/i-18:0/i-17:0/a-13:0) (SMP53200); Cardiolipin Biosynthesis CL(i-12:0/i-18:0/i-17:0/a-15:0) (SMP53201); Cardiolipin Biosynthesis CL(i-12:0/i-18:0/i-17:0/a-17:0) (SMP53202); Cardiolipin Biosynthesis CL(i-12:0/i-18:0/i-17:0/a-21:0) (SMP53203); Cardiolipin Biosynthesis CL(i-12:0/i-18:0/i-17:0/a-25:0) (SMP53204); Cardiolipin Biosynthesis CL(i-12:0/i-18:0/i-17:0/i-12:0) (SMP53205); Cardiolipin Biosynthesis CL(i-12:0/i-18:0/i-17:0/i-13:0) (SMP53206); Cardiolipin Biosynthesis CL(i-12:0/i-18:0/i-17:0/i-14:0) (SMP53207); Cardiolipin Biosynthesis CL(i-12:0/i-18:0/i-17:0/i-15:0) (SMP53208); Cardiolipin Biosynthesis CL(i-12:0/i-18:0/i-17:0/i-16:0) (SMP53209); Cardiolipin Biosynthesis CL(i-12:0/i-18:0/i-17:0/i-17:0) (SMP53210); Cardiolipin Biosynthesis CL(i-12:0/i-18:0/i-17:0/i-18:0) (SMP53211); Cardiolipin Biosynthesis CL(i-12:0/i-18:0/i-17:0/i-19:0) (SMP53212); Cardiolipin Biosynthesis CL(i-12:0/i-18:0/i-17:0/i-20:0) (SMP53213); Cardiolipin Biosynthesis CL(i-12:0/i-18:0/i-17:0/i-21:0) (SMP53214); Cardiolipin Biosynthesis CL(i-12:0/i-18:0/i-17:0/i-22:0) (SMP53215); Cardiolipin Biosynthesis CL(i-12:0/i-18:0/i-17:0/i-24:0) (SMP53216); Cardiolipin Biosynthesis CL(i-12:0/i-18:0/i-18:0/18:2(9Z,11Z)) (SMP53217); Cardiolipin Biosynthesis CL(i-12:0/i-18:0/i-18:0/a-13:0) (SMP53218); Cardiolipin Biosynthesis CL(i-12:0/i-18:0/i-18:0/a-15:0) (SMP53219); Cardiolipin Biosynthesis CL(i-12:0/i-18:0/i-18:0/a-17:0) (SMP53220); Cardiolipin Biosynthesis CL(i-12:0/i-18:0/i-18:0/a-21:0) (SMP53221); Cardiolipin Biosynthesis CL(i-12:0/i-18:0/i-18:0/a-25:0) (SMP53222); Cardiolipin Biosynthesis CL(i-12:0/i-18:0/i-18:0/i-12:0) (SMP53223); Cardiolipin Biosynthesis CL(i-12:0/i-18:0/i-18:0/i-13:0) (SMP53224); Cardiolipin Biosynthesis CL(i-12:0/i-18:0/i-18:0/i-14:0) (SMP53225); Cardiolipin Biosynthesis CL(i-12:0/i-18:0/i-18:0/i-15:0) (SMP53226); Cardiolipin Biosynthesis CL(i-12:0/i-18:0/i-18:0/i-16:0) (SMP53227); Cardiolipin Biosynthesis CL(i-12:0/i-18:0/i-18:0/i-17:0) (SMP53228); Cardiolipin Biosynthesis CL(i-12:0/i-18:0/i-18:0/i-18:0) (SMP53229); Cardiolipin Biosynthesis CL(i-12:0/i-18:0/i-18:0/i-19:0) (SMP53230); Cardiolipin Biosynthesis CL(i-12:0/i-18:0/i-18:0/i-20:0) (SMP53231); Cardiolipin Biosynthesis CL(i-12:0/i-18:0/i-18:0/i-21:0) (SMP53232); Cardiolipin Biosynthesis CL(i-12:0/i-18:0/i-18:0/i-22:0) (SMP53233); Cardiolipin Biosynthesis CL(i-12:0/i-18:0/i-18:0/i-24:0) (SMP53234); Cardiolipin Biosynthesis CL(i-12:0/i-18:0/i-19:0/18:2(9Z,11Z)) (SMP53235); Cardiolipin Biosynthesis CL(i-12:0/i-18:0/i-19:0/a-13:0) (SMP53236); Cardiolipin Biosynthesis CL(i-12:0/i-18:0/i-19:0/a-15:0) (SMP53237); Cardiolipin Biosynthesis CL(i-12:0/i-18:0/i-19:0/a-17:0) (SMP53238); Cardiolipin Biosynthesis CL(i-12:0/i-18:0/i-19:0/a-21:0) (SMP53239); Cardiolipin Biosynthesis CL(i-12:0/i-18:0/i-19:0/a-25:0) (SMP53240); Cardiolipin Biosynthesis CL(i-12:0/i-18:0/i-19:0/i-12:0) (SMP53241); Cardiolipin Biosynthesis CL(i-12:0/i-18:0/i-19:0/i-13:0) (SMP53242); Cardiolipin Biosynthesis CL(i-12:0/i-18:0/i-19:0/i-14:0) (SMP53243); Cardiolipin Biosynthesis CL(i-12:0/i-18:0/i-19:0/i-15:0) (SMP53244); Cardiolipin Biosynthesis CL(i-12:0/i-18:0/i-19:0/i-16:0) (SMP53245); Cardiolipin Biosynthesis CL(i-12:0/i-18:0/i-19:0/i-17:0) (SMP53246); Cardiolipin Biosynthesis CL(i-12:0/i-18:0/i-19:0/i-19:0) (SMP53247); Cardiolipin Biosynthesis CL(i-12:0/i-18:0/i-19:0/i-20:0) (SMP53248); Cardiolipin Biosynthesis CL(i-12:0/i-18:0/i-19:0/i-21:0) (SMP53249); Cardiolipin Biosynthesis CL(i-12:0/i-18:0/i-19:0/i-22:0) (SMP53250); Cardiolipin Biosynthesis CL(i-12:0/i-18:0/i-19:0/i-24:0) (SMP53251); Cardiolipin Biosynthesis CL(i-12:0/i-18:0/i-20:0/18:2(9Z,11Z)) (SMP53252); Cardiolipin Biosynthesis CL(i-12:0/i-18:0/i-20:0/a-13:0) (SMP53253); Cardiolipin Biosynthesis CL(i-12:0/i-18:0/i-20:0/a-15:0) (SMP53254); Cardiolipin Biosynthesis CL(i-12:0/i-18:0/i-20:0/a-17:0) (SMP53255); Cardiolipin Biosynthesis CL(i-12:0/i-18:0/i-20:0/a-21:0) (SMP53256); Cardiolipin Biosynthesis CL(i-12:0/i-18:0/i-20:0/a-25:0) (SMP53257); Cardiolipin Biosynthesis CL(i-12:0/i-18:0/i-20:0/i-12:0) (SMP53258); Cardiolipin Biosynthesis CL(i-12:0/i-18:0/i-20:0/i-13:0) (SMP53259); Cardiolipin Biosynthesis CL(i-12:0/i-18:0/i-20:0/i-14:0) (SMP53260); Cardiolipin Biosynthesis CL(i-12:0/i-18:0/i-20:0/i-15:0) (SMP53261); Cardiolipin Biosynthesis CL(i-12:0/i-18:0/i-20:0/i-16:0) (SMP53262); Cardiolipin Biosynthesis CL(i-12:0/i-18:0/i-20:0/i-17:0) (SMP53263); Cardiolipin Biosynthesis CL(i-12:0/i-18:0/i-20:0/i-18:0) (SMP53264); Cardiolipin Biosynthesis CL(i-12:0/i-18:0/i-20:0/i-19:0) (SMP53265); Cardiolipin Biosynthesis CL(i-12:0/i-18:0/i-20:0/i-20:0) (SMP53266); Cardiolipin Biosynthesis CL(i-12:0/i-18:0/i-20:0/i-21:0) (SMP53267); Cardiolipin Biosynthesis CL(i-12:0/i-18:0/i-20:0/i-22:0) (SMP53268); Cardiolipin Biosynthesis CL(i-12:0/i-18:0/i-20:0/i-24:0) (SMP53269); Cardiolipin Biosynthesis CL(i-12:0/i-18:0/i-21:0/18:2(9Z,11Z)) (SMP53270); Cardiolipin Biosynthesis CL(i-12:0/i-18:0/i-21:0/a-13:0) (SMP53271); Cardiolipin Biosynthesis CL(i-12:0/i-18:0/i-21:0/a-15:0) (SMP53272); Cardiolipin Biosynthesis CL(i-12:0/i-18:0/i-21:0/a-17:0) (SMP53273); Cardiolipin Biosynthesis CL(i-12:0/i-18:0/i-21:0/a-21:0) (SMP53274); Cardiolipin Biosynthesis CL(i-12:0/i-18:0/i-21:0/a-25:0) (SMP53275); Cardiolipin Biosynthesis CL(i-12:0/i-18:0/i-21:0/i-12:0) (SMP53276); Cardiolipin Biosynthesis CL(i-12:0/i-18:0/i-21:0/i-13:0) (SMP53277); Cardiolipin Biosynthesis CL(i-12:0/i-18:0/i-21:0/i-14:0) (SMP53278); Cardiolipin Biosynthesis CL(i-12:0/i-18:0/i-21:0/i-15:0) (SMP53279); Cardiolipin Biosynthesis CL(i-12:0/i-18:0/i-21:0/i-16:0) (SMP53280); Cardiolipin Biosynthesis CL(i-12:0/i-18:0/i-21:0/i-17:0) (SMP53281); Cardiolipin Biosynthesis CL(i-12:0/i-18:0/i-21:0/i-18:0) (SMP53282); Cardiolipin Biosynthesis CL(i-12:0/i-18:0/i-21:0/i-19:0) (SMP53283); Cardiolipin Biosynthesis CL(i-12:0/i-18:0/i-21:0/i-20:0) (SMP53284); Cardiolipin Biosynthesis CL(i-12:0/i-18:0/i-21:0/i-21:0) (SMP53285); Cardiolipin Biosynthesis CL(i-12:0/i-18:0/i-21:0/i-22:0) (SMP53286); Cardiolipin Biosynthesis CL(i-12:0/i-18:0/i-21:0/i-24:0) (SMP53287); Cardiolipin Biosynthesis CL(i-12:0/i-18:0/i-22:0/18:2(9Z,11Z)) (SMP53288); Cardiolipin Biosynthesis CL(i-12:0/i-18:0/i-22:0/a-13:0) (SMP53289); Cardiolipin Biosynthesis CL(i-12:0/i-18:0/i-22:0/a-15:0) (SMP53290); Cardiolipin Biosynthesis CL(i-12:0/i-18:0/i-22:0/a-17:0) (SMP53291); Cardiolipin Biosynthesis CL(i-12:0/i-18:0/i-22:0/a-21:0) (SMP53292); Cardiolipin Biosynthesis CL(i-12:0/i-18:0/i-22:0/a-25:0) (SMP53293); Cardiolipin Biosynthesis CL(i-12:0/i-18:0/i-22:0/i-12:0) (SMP53294); Cardiolipin Biosynthesis CL(i-12:0/i-18:0/i-22:0/i-13:0) (SMP53295); Cardiolipin Biosynthesis CL(i-12:0/i-18:0/i-22:0/i-14:0) (SMP53296); Cardiolipin Biosynthesis CL(i-12:0/i-18:0/i-22:0/i-15:0) (SMP53297); Cardiolipin Biosynthesis CL(i-12:0/i-18:0/i-22:0/i-16:0) (SMP53298); Cardiolipin Biosynthesis CL(i-12:0/i-18:0/i-22:0/i-17:0) (SMP53299); Cardiolipin Biosynthesis CL(i-12:0/i-18:0/i-22:0/i-18:0) (SMP53300); Cardiolipin Biosynthesis CL(i-12:0/i-18:0/i-22:0/i-19:0) (SMP53301); Cardiolipin Biosynthesis CL(i-12:0/i-18:0/i-22:0/i-20:0) (SMP53302); Cardiolipin Biosynthesis CL(i-12:0/i-18:0/i-22:0/i-21:0) (SMP53303); Cardiolipin Biosynthesis CL(i-12:0/i-18:0/i-22:0/i-22:0) (SMP53304); Cardiolipin Biosynthesis CL(i-12:0/i-18:0/i-22:0/i-24:0) (SMP53305); Cardiolipin Biosynthesis CL(i-12:0/i-18:0/i-24:0/18:2(9Z,11Z)) (SMP53306); Cardiolipin Biosynthesis CL(i-12:0/i-18:0/i-24:0/a-13:0) (SMP53307); Cardiolipin Biosynthesis CL(i-12:0/i-18:0/i-24:0/a-15:0) (SMP53308); Cardiolipin Biosynthesis CL(i-12:0/i-18:0/i-24:0/a-17:0) (SMP53309); Cardiolipin Biosynthesis CL(i-12:0/i-18:0/i-24:0/a-21:0) (SMP53310); Cardiolipin Biosynthesis CL(i-12:0/i-18:0/i-24:0/a-25:0) (SMP53311); Cardiolipin Biosynthesis CL(i-12:0/i-18:0/i-24:0/i-12:0) (SMP53312); Cardiolipin Biosynthesis CL(i-12:0/i-18:0/i-24:0/i-13:0) (SMP53313); Cardiolipin Biosynthesis CL(i-12:0/i-18:0/i-24:0/i-14:0) (SMP53314); Cardiolipin Biosynthesis CL(i-12:0/i-18:0/i-24:0/i-15:0) (SMP53315); Cardiolipin Biosynthesis CL(i-12:0/i-18:0/i-24:0/i-16:0) (SMP53316); Cardiolipin Biosynthesis CL(i-12:0/i-18:0/i-24:0/i-17:0) (SMP53317); Cardiolipin Biosynthesis CL(i-12:0/i-18:0/i-24:0/i-18:0) (SMP53318); Cardiolipin Biosynthesis CL(i-12:0/i-18:0/i-24:0/i-19:0) (SMP53319); Cardiolipin Biosynthesis CL(i-12:0/i-18:0/i-24:0/i-20:0) (SMP53320); Cardiolipin Biosynthesis CL(i-12:0/i-18:0/i-24:0/i-21:0) (SMP53321); Cardiolipin Biosynthesis CL(i-12:0/i-18:0/i-24:0/i-22:0) (SMP53322); Cardiolipin Biosynthesis CL(i-12:0/i-18:0/i-24:0/i-24:0) (SMP53323); Cardiolipin Biosynthesis CL(i-12:0/i-19:0/18:2(9Z,11Z)/18:2(9Z,11Z)) (SMP53324); Cardiolipin Biosynthesis CL(i-12:0/i-19:0/18:2(9Z,11Z)/a-13:0) (SMP53325); Cardiolipin Biosynthesis CL(i-12:0/i-19:0/18:2(9Z,11Z)/a-15:0) (SMP53326); Cardiolipin Biosynthesis CL(i-12:0/i-19:0/18:2(9Z,11Z)/a-17:0) (SMP53327); Cardiolipin Biosynthesis CL(i-12:0/i-19:0/18:2(9Z,11Z)/a-21:0) (SMP53328); Cardiolipin Biosynthesis CL(i-12:0/i-19:0/18:2(9Z,11Z)/a-25:0) (SMP53329); Cardiolipin Biosynthesis CL(i-12:0/i-19:0/18:2(9Z,11Z)/i-12:0) (SMP53330); Cardiolipin Biosynthesis CL(i-12:0/i-19:0/18:2(9Z,11Z)/i-13:0) (SMP53331); Cardiolipin Biosynthesis CL(i-12:0/i-19:0/18:2(9Z,11Z)/i-14:0) (SMP53332); Cardiolipin Biosynthesis CL(i-12:0/i-19:0/18:2(9Z,11Z)/i-15:0) (SMP53333); Cardiolipin Biosynthesis CL(i-12:0/i-19:0/18:2(9Z,11Z)/i-16:0) (SMP53334); Cardiolipin Biosynthesis CL(i-12:0/i-19:0/18:2(9Z,11Z)/i-17:0) (SMP53335); Cardiolipin Biosynthesis CL(i-12:0/i-19:0/18:2(9Z,11Z)/i-18:0) (SMP53336); Cardiolipin Biosynthesis CL(i-12:0/i-19:0/18:2(9Z,11Z)/i-19:0) (SMP53337); Cardiolipin Biosynthesis CL(i-12:0/i-19:0/18:2(9Z,11Z)/i-20:0) (SMP53338); Cardiolipin Biosynthesis CL(i-12:0/i-19:0/18:2(9Z,11Z)/i-21:0) (SMP53339); Cardiolipin Biosynthesis CL(i-12:0/i-19:0/18:2(9Z,11Z)/i-22:0) (SMP53340); Cardiolipin Biosynthesis CL(i-12:0/i-19:0/18:2(9Z,11Z)/i-24:0) (SMP53341); Cardiolipin Biosynthesis CL(i-12:0/i-19:0/a-13:0/18:2(9Z,11Z)) (SMP53342); Cardiolipin Biosynthesis CL(i-12:0/i-19:0/a-13:0/a-13:0) (SMP53343); Cardiolipin Biosynthesis CL(i-12:0/i-19:0/a-13:0/a-15:0) (SMP53344); Cardiolipin Biosynthesis CL(i-12:0/i-19:0/a-13:0/a-17:0) (SMP53345); Cardiolipin Biosynthesis CL(i-12:0/i-19:0/a-13:0/a-21:0) (SMP53346); Cardiolipin Biosynthesis CL(i-12:0/i-19:0/a-13:0/a-25:0) (SMP53347); Cardiolipin Biosynthesis CL(i-12:0/i-19:0/a-13:0/i-12:0) (SMP53348); Cardiolipin Biosynthesis CL(i-12:0/i-19:0/a-13:0/i-13:0) (SMP53349); Cardiolipin Biosynthesis CL(i-12:0/i-19:0/a-13:0/i-14:0) (SMP53350); Cardiolipin Biosynthesis CL(i-12:0/i-19:0/a-13:0/i-15:0) (SMP53351); Cardiolipin Biosynthesis CL(i-12:0/i-19:0/a-13:0/i-16:0) (SMP53352); Cardiolipin Biosynthesis CL(i-12:0/i-19:0/a-13:0/i-17:0) (SMP53353); Cardiolipin Biosynthesis CL(i-12:0/i-19:0/a-13:0/i-18:0) (SMP53354); Cardiolipin Biosynthesis CL(i-12:0/i-19:0/a-13:0/i-19:0) (SMP53355); Cardiolipin Biosynthesis CL(i-12:0/i-19:0/a-13:0/i-20:0) (SMP53356); Cardiolipin Biosynthesis CL(i-12:0/i-19:0/a-13:0/i-21:0) (SMP53357); Cardiolipin Biosynthesis CL(i-12:0/i-19:0/a-13:0/i-22:0) (SMP53358); Cardiolipin Biosynthesis CL(i-12:0/i-19:0/a-13:0/i-24:0) (SMP53359); Cardiolipin Biosynthesis CL(i-12:0/i-19:0/a-15:0/18:2(9Z,11Z)) (SMP53360); Cardiolipin Biosynthesis CL(i-12:0/i-19:0/a-15:0/a-13:0) (SMP53361); Cardiolipin Biosynthesis CL(i-12:0/i-19:0/a-15:0/a-15:0) (SMP53362); Cardiolipin Biosynthesis CL(i-12:0/i-19:0/a-15:0/a-17:0) (SMP53363); Cardiolipin Biosynthesis CL(i-12:0/i-19:0/a-15:0/a-21:0) (SMP53364); Cardiolipin Biosynthesis CL(i-12:0/i-19:0/a-15:0/a-25:0) (SMP53365); Cardiolipin Biosynthesis CL(i-12:0/i-19:0/a-15:0/i-12:0) (SMP53366); Cardiolipin Biosynthesis CL(i-12:0/i-19:0/a-15:0/i-13:0) (SMP53367); Cardiolipin Biosynthesis CL(i-12:0/i-19:0/a-15:0/i-14:0) (SMP53368); Cardiolipin Biosynthesis CL(i-12:0/i-19:0/a-15:0/i-15:0) (SMP53369); Cardiolipin Biosynthesis CL(i-12:0/i-19:0/a-15:0/i-16:0) (SMP53370); Cardiolipin Biosynthesis CL(i-12:0/i-19:0/a-15:0/i-17:0) (SMP53371); Cardiolipin Biosynthesis CL(i-12:0/i-19:0/a-15:0/i-18:0) (SMP53372); Cardiolipin Biosynthesis CL(i-12:0/i-19:0/a-15:0/i-19:0) (SMP53373); Cardiolipin Biosynthesis CL(i-12:0/i-19:0/a-15:0/i-20:0) (SMP53374); Cardiolipin Biosynthesis CL(i-12:0/i-19:0/a-15:0/i-21:0) (SMP53375); Cardiolipin Biosynthesis CL(i-12:0/i-19:0/a-15:0/i-22:0) (SMP53376); Cardiolipin Biosynthesis CL(i-12:0/i-19:0/a-15:0/i-24:0) (SMP53377); Cardiolipin Biosynthesis CL(i-12:0/i-19:0/a-17:0/18:2(9Z,11Z)) (SMP53378); Cardiolipin Biosynthesis CL(i-12:0/i-19:0/a-17:0/a-13:0) (SMP53379); Cardiolipin Biosynthesis CL(i-12:0/i-19:0/a-17:0/a-15:0) (SMP53380); Cardiolipin Biosynthesis CL(i-12:0/i-19:0/a-17:0/a-17:0) (SMP53381); Cardiolipin Biosynthesis CL(i-12:0/i-19:0/a-17:0/a-21:0) (SMP53382); Cardiolipin Biosynthesis CL(i-12:0/i-19:0/a-17:0/a-25:0) (SMP53383); Cardiolipin Biosynthesis CL(i-12:0/i-19:0/a-17:0/i-12:0) (SMP53384); Cardiolipin Biosynthesis CL(i-12:0/i-19:0/a-17:0/i-13:0) (SMP53385); Cardiolipin Biosynthesis CL(i-12:0/i-19:0/a-17:0/i-14:0) (SMP53386); Cardiolipin Biosynthesis CL(i-12:0/i-19:0/a-17:0/i-15:0) (SMP53387); Cardiolipin Biosynthesis CL(i-12:0/i-19:0/a-17:0/i-16:0) (SMP53388); Cardiolipin Biosynthesis CL(i-12:0/i-19:0/a-17:0/i-17:0) (SMP53389); Cardiolipin Biosynthesis CL(i-12:0/i-19:0/a-17:0/i-18:0) (SMP53390); Cardiolipin Biosynthesis CL(i-12:0/i-19:0/a-17:0/i-19:0) (SMP53391); Cardiolipin Biosynthesis CL(i-12:0/i-19:0/a-17:0/i-20:0) (SMP53392); Cardiolipin Biosynthesis CL(i-12:0/i-19:0/a-17:0/i-21:0) (SMP53393); Cardiolipin Biosynthesis CL(i-12:0/i-19:0/a-17:0/i-22:0) (SMP53394); Cardiolipin Biosynthesis CL(i-12:0/i-19:0/a-17:0/i-24:0) (SMP53395); Cardiolipin Biosynthesis CL(i-12:0/i-19:0/a-21:0/18:2(9Z,11Z)) (SMP53396); Cardiolipin Biosynthesis CL(i-12:0/i-19:0/a-21:0/a-13:0) (SMP53397); Cardiolipin Biosynthesis CL(i-12:0/i-19:0/a-21:0/a-15:0) (SMP53398); Cardiolipin Biosynthesis CL(i-12:0/i-19:0/a-21:0/a-17:0) (SMP53399); Cardiolipin Biosynthesis CL(i-12:0/i-19:0/a-21:0/a-21:0) (SMP53400); Cardiolipin Biosynthesis CL(i-12:0/i-19:0/a-21:0/a-25:0) (SMP53401); Cardiolipin Biosynthesis CL(i-12:0/i-19:0/a-21:0/i-12:0) (SMP53402); Cardiolipin Biosynthesis CL(i-12:0/i-19:0/a-21:0/i-13:0) (SMP53403); Cardiolipin Biosynthesis CL(i-12:0/i-19:0/a-21:0/i-14:0) (SMP53404); Cardiolipin Biosynthesis CL(i-12:0/i-19:0/a-21:0/i-15:0) (SMP53405); Cardiolipin Biosynthesis CL(i-12:0/i-19:0/a-21:0/i-16:0) (SMP53406); Cardiolipin Biosynthesis CL(i-12:0/i-19:0/a-21:0/i-17:0) (SMP53407)

Protein: Phosphatidate cytidylyltransferase 2 (gene CDS2, UniProt O95674, HMDBP00746, locus 20p13); also called CDP-DAG synthase 2, CDP-DG synthase 2, CDP-diacylglycerol synthase 2, CDP-diglyceride pyrophosphorylase 2, CDP-diglyceride synthase 2, CDS 2, CTP:phosphatidate cytidylyltransferase 2 (part 59 of 91)